Glutathione metabolism in Enterobacter cloacae subsp. dissolvens SDM
Subsystem of Path2Models BMID000000142534, a genome-scale metabolic model of Enterobacter cloacae subsp. dissolvens SDM. It holds 19 reactions and 22 genes.
The model assigns no subsystems; reactions are grouped by the KEGG pathway of their KEGG reaction, so a group may be only a fragment of its pathway. Arrows are two-way because the pipeline did not curate directions.

1. D-glucose-6-phosphate:NADP+ 1-oxidoreductase, EC 1.1.1.49
   H(+) + 6-O-phosphono-D-glucono-1,5-lactone + NADPH <-> NADP(+) + beta-D-glucose 6-phosphate(2-)  (intracellular)
   Genes: A3UG_13900
   KEGG R00835, R02736

2. 6-phospho-D-gluconate:NADP+ 2-oxidoreductase (decarboxylating), EC 1.1.1.-, 1.1.1.44
   CO(2) + D-ribulose 5-phosphate(2-) + NADPH <-> 6-phosphonatooxy-D-gluconate + NADP(+)  (intracellular)
   Genes: A3UG_15080
   KEGG R01528

3. Isocitrate:NADP+ oxidoreductase (decarboxylating), EC 1.1.1.42
   CO(2) + 2-oxoglutarate + NADPH <-> NADP(+) + isocitrate(3-)  (intracellular)
   Genes: A3UG_08750
   KEGG R00267

4. glutathione:NADP+ oxidoreductase, EC 1.6.4.2, 1.8.1.7
   H(+) + glutathione disulfide(2-) + NADPH <-> NADP(+) + 2 glutathione  (intracellular)
   Genes: A3UG_21720
   KEGG R00115

5. glutathione:hydrogen-peroxide oxidoreductase, EC 1.11.1.9
   hydrogen peroxide + 2 glutathione <-> glutathione disulfide(2-) + 2 H2O  (intracellular)
   Genes: A3UG_09200
   KEGG R00274

6. gamma-L-glutamyl-L-cysteine:glycine ligase (ADP-forming), EC 6.3.2.3
   H(+) + glutathione + ADP + phosphate <-> glycine + ATP + L-gamma-glutamyl-L-cysteinate(1-)  (intracellular)
   Genes: A3UG_18920
   KEGG R00497

7. L-glutamate:L-cysteine gamma-ligase (ADP-forming), EC 6.3.2.2
   H(+) + L-gamma-glutamyl-L-cysteinate(1-) + ADP + phosphate <-> ATP + L-cysteine zwitterion + L-glutamate  (intracellular)
   Genes: A3UG_17670
   KEGG R00894

8. L-cysteinylglycine dipeptidase, EC 3.4.11.1, 3.4.11.2, 3.4.11.23, 3.4.13.-, 3.4.13.18, 3.4.13.3
   H2O + L-cysteinylglycine <-> glycine + L-cysteine zwitterion  (intracellular)
   Genes: A3UG_07665 or A3UG_16670 or A3UG_20355 or A3UG_16920
   KEGG R00899

9. R04951, EC 3.4.11.1, 3.4.11.2, 3.4.11.23, 3.4.13.-
   H2O + R-S-Cysteinylglycine <-> S-alkyl-L-cysteine + glycine  (intracellular)
   Genes: A3UG_07665 or A3UG_16670 or A3UG_20355 or A3UG_16920
   KEGG R04951

10. (5-Glutamyl)-peptide:amino-acid 5-glutamyltransferase, EC 2.3.2.2
   H2O + R-S-Glutathione <-> H(+) + R-S-Cysteinylglycine + L-glutamate  (intracellular)
   Genes: A3UG_04445 or A3UG_08000 or A3UG_21355
   KEGG R03916

11. glutathione gamma-glutamylaminopeptidase, EC 2.3.2.2, 3.4.11.4, 3.4.19.13
   H2O + glutathione <-> L-cysteinylglycine + L-glutamate  (intracellular)
   Genes: A3UG_04445 or A3UG_08000 or A3UG_21355
   KEGG R00494

12. glutathione:L-amino-acid 5-glutamyltransferase, EC 2.3.2.2
   H(+) + an L-amino acid + glutathione <-> 5-L-glutamyl amino acid + L-cysteinylglycine  (intracellular)
   Genes: A3UG_04445 or A3UG_08000 or A3UG_21355
   KEGG R01262

13. RX:glutathione R-transferase, EC 2.5.1.18
   hexyl group + R-S-Glutathione <-> glutathione + RX  (intracellular)
   Genes: A3UG_01585 or A3UG_09680 or A3UG_10090 or A3UG_16140
   KEGG R03522

14. gamma-L-glutamyl-L-cysteinyl-glycine:spermidine ligase (ADP-forming), EC 6.3.1.8, 6.3.1.9
   H(+) + glutathionylspermidinium(2+) + ADP + phosphate <-> spermidine(3+) + ATP + glutathione  (intracellular)
   Genes: A3UG_19120
   KEGG R01917

15. gamma-L-glutamyl-L-cysteinyl-glycine:spermidine amidase, EC 3.5.1.-, 3.5.1.78
   spermidine(3+) + glutathione <-> glutathionylspermidinium(2+) + H2O  (intracellular)
   Genes: A3UG_19120
   KEGG R01918

16. S-adenosylmethioninamine:putrescine 3-aminopropyltransferase, EC 2.5.1.16
   H(+) + spermidine(3+) + 5'-S-methyl-5'-thioadenosine <-> putrescine + S-adenosylmethioninaminium  (intracellular)
   Genes: A3UG_03835
   KEGG R01920

17. S-adenosylmethioninamine:spermidine 3-aminopropyltransferase, EC 2.5.1.16, 2.5.1.22
   H(+) + 5'-S-methyl-5'-thioadenosine + spermine(4+) <-> spermidine(3+) + S-adenosylmethioninaminium  (intracellular)
   Genes: A3UG_03835
   KEGG R02869

18. S-adenosylmethioninamine:cadaverine 3-aminopropyltransferase, EC 2.5.1.16
   H(+) + 5'-S-methyl-5'-thioadenosine + aminopropylcadaverine <-> S-adenosylmethioninaminium + cadaverine  (intracellular)
   Genes: A3UG_03835
   KEGG R08359

19. L-ornithine carboxy-lyase (putrescine-forming), EC 4.1.1.17
   H(+) + L-ornithinium(1+) <-> putrescine + CO(2)  (intracellular)
   Genes: A3UG_06415 or A3UG_19050
   KEGG R00670

Genes: A3UG_15080, A3UG_13900, A3UG_03835, A3UG_06415, A3UG_19050, A3UG_07665, A3UG_16670, A3UG_20355, A3UG_16920, A3UG_04445, A3UG_08000, A3UG_21355, A3UG_09200, A3UG_08750, A3UG_18920, A3UG_17670, A3UG_01585, A3UG_09680, A3UG_10090, A3UG_16140, A3UG_19120, A3UG_21720